model (rangel10/tesis-repo): Fatty Acid, Biosynthesis
Organism: Saccharomyces cerevisiae S288C
63 reactions and 22 genes.

1. Acetyl-CoA carboxylase (ACCOAC), EC 6.4.1.2
   Acetyl-CoA + ATP + Bicarbonate <-> ADP + H+ + Malonyl CoA + Phosphate  (cytosol)
   Genes: ACC1

2. Fatty acid synthase  n C180 (FAS180), EC 2.3.1.85
   3 H+ + Malonyl CoA + Hexadecanoate (n-C16:0) + 2 NADPH -> CO2 + CoA + H2O + Octadecanoate (n-C18:0) + 2 NADP+  (cytosol)
   Genes: ACB1 and ACC1 and (FAS1 and FAS2)

3. Fatty acid  CoA ligase  octadecanoate (FACOAL180), EC 6.2.1.3
   ATP + CoA + Octadecanoate (n-C18:0) <-> AMP + Diphosphate + Stearoyl-CoA (n-C18:0CoA)  (cytosol)
   Genes: FAA1 or FAA3 or FAA4

4. Stearoyl CoA desaturase  n C180CoA   n C181CoA (DESAT18), EC 1.14.19.1
   H+ + NADPH + O2 + Stearoyl-CoA (n-C18:0CoA) -> 2 H2O + NADP+ + Octadecenoyl-CoA (n-C18:1CoA)  (cytosol)
   Genes: OLE1

5. Oleoyl CoA desaturase  n C181CoA   n C182CoA (DESAT18_2)
   H+ + NADPH + Octadecenoyl-CoA (n-C18:1CoA) + O2 -> 2 H2O + NADP+ + Octadecynoyl CoA n C182CoA  (cytosol)

6. Fatty acid  CoA ligase  octadecynoate (FACOAL182)
   ATP + CoA + Octadecadienoate n C182 <-> AMP + Diphosphate + Octadecynoyl CoA n C182CoA  (cytosol)
   Genes: FAA1 or FAA4 or FAA3

7. Fatty acid  CoA ligase  octadecenoate (FACOAL181)
   ATP + CoA + Octadecenoate (n-C18:1) <-> AMP + Diphosphate + Octadecenoyl-CoA (n-C18:1CoA)  (cytosol)
   Genes: FAA1 or FAA3 or FAA4

8. Fatty acyl ACP hydrolase (FA180ACPH), EC 3.1.2.14
   H2O + Octadecanoyl-ACP (n-C18:0ACP) <-> Acyl carrier protein + H+ + Octadecanoate (n-C18:0)  (cytosol)
   Genes: FAS1 and FAS2

9. Acetyl-CoA ACP transacylase (ACOATA), EC 2.3.1.-, 2.3.1.179, 2.3.1.180
   Acyl carrier protein + Acetyl-CoA <-> Acetyl-ACP + CoA  (cytosol)
   Genes: FAS1 and FAS2

10. Fatty-acyl-ACP hydrolase (FA120ACPHi), EC 3.1.2.21
   Dodecanoyl-ACP (n-C12:0ACP) + H2O <-> Acyl carrier protein + Dodecanoate (n-C12:0) + H+  (cytosol)
   Genes: FAS1 and FAS2

11. Fatty-acyl-ACP hydrolase (FA140ACPHi), EC 3.1.2.14
   H2O + Myristoyl-ACP (n-C14:0ACP) <-> Acyl carrier protein + H+ + Tetradecanoate (n-C14:0)  (cytosol)
   Genes: FAS1 and FAS2

12. Fatty-acyl-ACP hydrolase (FA141ACPHi), EC 3.1.2.14
   H2O + Cis-tetradec-7-enoyl-[acyl-carrier protein] (n-C14:1) <-> Acyl carrier protein + H+ + Tetradecenoate (n-C14:1)  (cytosol)
   Genes: FAS1 and FAS2

13. Fatty-acyl-ACP hydrolase (FA160ACPHi), EC 3.1.2.14
   H2O + Palmitoyl-ACP (n-C16:0ACP) <-> Acyl carrier protein + H+ + Hexadecanoate (n-C16:0)  (cytosol)
   Genes: FAS1 and FAS2

14. Fatty-acyl-ACP hydrolase (FA161ACPHi), EC 3.1.2.14
   H2O + Cis-hexadec-9-enoyl-[acyl-carrier protein] (n-C16:1) <-> Acyl carrier protein + H+ + Hexadecenoate (n-C16:1)  (cytosol)
   Genes: FAS1 and FAS2

15. Fatty acyl ACP hydrolase (FA181ACPH), EC 3.1.2.14
   H2O + Cis-octadec-11-enoyl-[acyl-carrier protein] (n-C18:1) <-> Acyl carrier protein + H+ + Octadecenoate (n-C18:1)  (cytosol)
   Genes: FAS1 and FAS2

16. Fatty acyl ACP hydrolase (FA182ACPH)
   H2O + Octadecynoyl ACP n C182ACP <-> Acyl carrier protein + H+ + Octadecadienoate n C182  (cytosol)
   Genes: FAS1 and FAS2

17. Malonyl-CoA-ACP transacylase (MCOATA), EC 2.3.1.-, 2.3.1.0, 2.3.1.39
   Acyl carrier protein + Malonyl CoA <-> CoA + Malonyl-[acyl-carrier protein]  (cytosol)
   Genes: FAS1 and FAS2

18. Fatty acid  CoA ligase  hexadecenoate (FACOAL161)
   ATP + CoA + Hexadecenoate (n-C16:1) <-> AMP + Hexadecenoyl-CoA (n-C16:1CoA) + Diphosphate  (cytosol)
   Genes: FAA1 or FAA3 or FAA4

19. Fatty acid  CoA ligase  hexadecanoate (FACOAL160), EC 6.2.1.3
   ATP + CoA + Hexadecanoate (n-C16:0) <-> AMP + Palmitoyl-CoA (n-C16:0CoA) + Diphosphate  (cytosol)
   Genes: FAA1 or FAA3 or FAA4

20. Palmitoyl CoA desaturase  n C160CoA   n C161CoA (DESAT16), EC 1.14.19.1
   H+ + Palmitoyl-CoA (n-C16:0CoA) + NADPH + O2 -> 2 H2O + Hexadecenoyl-CoA (n-C16:1CoA) + NADP+  (cytosol)
   Genes: OLE1

21. Fatty acyl CoA synthase  n C180CoA (FAS180COA), EC 2.3.1.86
   3 H+ + Malonyl CoA + Palmitoyl-CoA (n-C16:0CoA) + 2 NADPH -> CO2 + CoA + H2O + 2 NADP+ + Stearoyl-CoA (n-C18:0CoA)  (cytosol)
   Genes: ACB1 and ACC1 and (FAS1 and FAS2)

22. Fatty acid synthase  n C181 (FAS181)
   4 H+ + Malonyl CoA + Hexadecanoate (n-C16:0) + 3 NADPH + O2 -> CO2 + CoA + 3 H2O + 3 NADP+ + Octadecenoate (n-C18:1)  (cytosol)
   Genes: ELO1

23. Fatty acid  CoA ligase  tetradecenoate (FACOAL141), EC 6.2.1.3
   ATP + CoA + Tetradecenoate (n-C14:1) <-> AMP + Diphosphate + Tetradecenoyl-CoA (n-C14:1CoA)  (cytosol)
   Genes: FAA1 or FAA3 or FAA4

24. Fatty acid  CoA ligase  tetradecanoate (FACOAL140)
   ATP + CoA + Tetradecanoate (n-C14:0) <-> AMP + Diphosphate + Tetradecanoyl-CoA (n-C14:0CoA)  (cytosol)
   Genes: FAA1 or FAA3 or FAA4

25. Myristicoyl CoA desaturase  n C140CoA   n C141CoA (DESAT14), EC 1.14.19.1
   H+ + NADPH + O2 + Tetradecanoyl-CoA (n-C14:0CoA) -> 2 H2O + NADP+ + Tetradecenoyl-CoA (n-C14:1CoA)  (cytosol)

26. Fatty acyl CoA synthase  n C160CoA (FAS160COA), EC 2.3.1.86
   3 H+ + Malonyl CoA + 2 NADPH + Tetradecanoyl-CoA (n-C14:0CoA) -> CO2 + CoA + H2O + Palmitoyl-CoA (n-C16:0CoA) + 2 NADP+  (cytosol)
   Genes: ACB1 and ACC1 and (FAS1 and FAS2)

27. Fatty acid synthase  n C160 (FAS160), EC 2.3.1.85
   3 H+ + Malonyl CoA + 2 NADPH + Tetradecanoate (n-C14:0) -> CO2 + CoA + H2O + Hexadecanoate (n-C16:0) + 2 NADP+  (cytosol)
   Genes: ACB1 and ACC1 and (FAS1 and FAS2)

28. Fatty acid synthase  n C161 (FAS161)
   4 H+ + Malonyl CoA + 3 NADPH + O2 + Tetradecanoate (n-C14:0) -> CO2 + CoA + 3 H2O + Hexadecenoate (n-C16:1) + 3 NADP+  (cytosol)
   Genes: ELO1

29. Fatty acid synthase  n C140 (FAS140), EC 2.3.1.85
   Dodecanoate (n-C12:0) + 3 H+ + Malonyl CoA + 2 NADPH -> CO2 + CoA + H2O + 2 NADP+ + Tetradecanoate (n-C14:0)  (cytosol)
   Genes: ACB1 and ACC1 and (FAS1 and FAS2)

30. Fatty acid synthase  n C141 (FAS141)
   Dodecanoate (n-C12:0) + 4 H+ + Malonyl CoA + 3 NADPH + O2 -> CO2 + CoA + 3 H2O + 3 NADP+ + Tetradecenoate (n-C14:1)  (cytosol)
   Genes: ELO1

31. Fatty acid synthase  n C240   lumped reaction (FAS240_L)
   9 H+ + 3 Malonyl CoA + Octadecanoate (n-C18:0) + 6 NADPH -> 3 CO2 + 3 CoA + 3 H2O + 6 NADP+ + Tetracosanoate n C240  (cytosol)
   Genes: ELO2 and ELO3 and TSC13

32. Fatty acid synthase  n C260 (FAS260)
   3 H+ + Malonyl CoA + 2 NADPH + Tetracosanoate n C240 -> CO2 + CoA + H2O + Hexacosanoate n C260 + 2 NADP+  (cytosol)
   Genes: ELO2 and ELO3 and TSC13

33. Fatty acid synthase  n C100 (FAS100), EC 2.3.1.85
   3 H+ + Malonyl CoA + 2 NADPH + Octanoate (n-C8:0) -> CO2 + CoA + Decanoate (n-C10:0) + H2O + 2 NADP+  (cytosol)
   Genes: ACB1 and ACC1 and (FAS1 and FAS2)

34. Fatty acid synthase  n C120 (FAS120), EC 2.3.1.85
   Decanoate (n-C10:0) + 3 H+ + Malonyl CoA + 2 NADPH -> Dodecanoate (n-C12:0) + CO2 + CoA + H2O + 2 NADP+  (cytosol)
   Genes: ACB1 and ACC1 and (FAS1 and FAS2)

35. Fatty acyl CoA synthase  n C100CoA (FAS100COA), EC 2.3.1.86
   3 H+ + Malonyl CoA + Octanoyl-CoA (n-C8:0CoA) + 2 NADPH -> Decanoyl-CoA (n-C10:0CoA) + CO2 + CoA + H2O + 2 NADP+  (cytosol)
   Genes: ACB1 and ACC1 and (FAS1 and FAS2)

36. Fatty acyl CoA synthase  n C120CoA (FAS120COA), EC 2.3.1.86
   Decanoyl-CoA (n-C10:0CoA) + 3 H+ + Malonyl CoA + 2 NADPH -> Dodecanoyl-CoA (n-C12:0CoA) + CO2 + CoA + H2O + 2 NADP+  (cytosol)
   Genes: ACB1 and ACC1 and (FAS1 and FAS2)

37. Fatty acyl CoA synthase  n C140CoA (FAS140COA), EC 2.3.1.86
   Dodecanoyl-CoA (n-C12:0CoA) + 3 H+ + Malonyl CoA + 2 NADPH -> CO2 + CoA + H2O + 2 NADP+ + Tetradecanoyl-CoA (n-C14:0CoA)  (cytosol)
   Genes: ACB1 and ACC1 and (FAS1 and FAS2)

38. Fatty acyl CoA synthase  n C80CoA   lumped reaction (FAS80COA_L), EC 2.3.1.86
   Acetyl-CoA + 9 H+ + 3 Malonyl CoA + 6 NADPH -> 3 CO2 + 3 CoA + 3 H2O + Octanoyl-CoA (n-C8:0CoA) + 6 NADP+  (cytosol)
   Genes: ACB1 and ACC1 and (FAS1 and FAS2)

39. Fatty acid synthase  n C80   lumped reaction (FAS80_L), EC 2.3.1.85
   Acetyl-CoA + 8 H+ + 3 Malonyl CoA + 6 NADPH -> 3 CO2 + 4 CoA + 2 H2O + 6 NADP+ + Octanoate (n-C8:0)  (cytosol)
   Genes: ACB1 and ACC1 and (FAS1 and FAS2)

40. Acetyl Coa carboxylase  mitochondrial (ACCOACrm), EC 6.4.1.2
   Acetyl-CoA + ATP + Bicarbonate <-> ADP + H+ + Malonyl CoA + Phosphate  (mitochondrion)
   Genes: HFA1

41. Malonyl CoA ACP transacylase  mitochondrial (MCOATAm), EC 2.3.1.-, 2.3.1.0, 2.3.1.39
   Acyl carrier protein + Malonyl CoA <-> CoA + Malonyl-[acyl-carrier protein]  (mitochondrion)
   Genes: ACP1 and CEM1 and HTD2 and MCT1 and ETR1 and OAR1

42. Fatty acyl ACP synthase  n C161ACP   mitochondrial (FAS161ACPm)
   4 H+ + Malonyl-[acyl-carrier protein] + Myristoyl-ACP (n-C14:0ACP) + O2 + 3 NADPH -> Acyl carrier protein + CO2 + 3 H2O + Cis-hexadec-9-enoyl-[acyl-carrier protein] (n-C16:1) + 3 NADP+  (mitochondrion)
   Genes: ACP1 and CEM1 and HTD2 and MCT1 and ETR1 and OAR1

43. Acetyl CoA ACP transacylase (ACOATAm), EC 2.3.1.-, 2.3.1.179, 2.3.1.180
   Acyl carrier protein + Acetyl-CoA <-> Acetyl-ACP + CoA  (mitochondrion)
   Genes: ACP1 and CEM1 and HTD2 and MCT1 and ETR1 and OAR1

44. Fatty acyl ACP synthase  n C80ACP   mitochondrial  lumped reaction (FAS80ACPm_L)
   Acetyl-ACP + 9 H+ + 3 Malonyl-[acyl-carrier protein] + 6 NADPH -> 3 Acyl carrier protein + 3 CO2 + 3 H2O + Octanoyl-ACP (n-C8:0ACP) + 6 NADP+  (mitochondrion)
   Genes: ACP1 and CEM1 and HTD2 and MCT1 and ETR1 and OAR1

45. Fatty acyl ACP synthase  n C100ACP   mitochondrial (FAS100ACPm)
   3 H+ + Malonyl-[acyl-carrier protein] + Octanoyl-ACP (n-C8:0ACP) + 2 NADPH -> Acyl carrier protein + CO2 + Decanoyl-ACP (n-C10:0ACP) + H2O + 2 NADP+  (mitochondrion)
   Genes: ACP1 and CEM1 and HTD2 and MCT1 and ETR1 and OAR1

46. Fatty acyl ACP synthase  n C120ACP   mitochondrial (FAS120ACPm)
   Decanoyl-ACP (n-C10:0ACP) + 3 H+ + Malonyl-[acyl-carrier protein] + 2 NADPH -> Acyl carrier protein + Dodecanoyl-ACP (n-C12:0ACP) + CO2 + H2O + 2 NADP+  (mitochondrion)
   Genes: ACP1 and CEM1 and HTD2 and MCT1 and ETR1 and OAR1

47. Fatty acyl ACP synthase  n C140ACP   mitochondrial (FAS140ACPm)
   Dodecanoyl-ACP (n-C12:0ACP) + 3 H+ + Malonyl-[acyl-carrier protein] + 2 NADPH -> Acyl carrier protein + CO2 + H2O + Myristoyl-ACP (n-C14:0ACP) + 2 NADP+  (mitochondrion)
   Genes: ACP1 and CEM1 and HTD2 and MCT1 and ETR1 and OAR1

48. Fatty acyl ACP synthase  n C160ACP   mitochondrial (FAS160ACPm)
   3 H+ + Malonyl-[acyl-carrier protein] + Myristoyl-ACP (n-C14:0ACP) + 2 NADPH -> Acyl carrier protein + CO2 + H2O + 2 NADP+ + Palmitoyl-ACP (n-C16:0ACP)  (mitochondrion)
   Genes: ACP1 and CEM1 and HTD2 and MCT1 and ETR1 and OAR1

49. Fatty acyl ACP synthase  n C180ACP   mitochondrial (FAS180ACPm)
   3 H+ + Malonyl-[acyl-carrier protein] + 2 NADPH + Palmitoyl-ACP (n-C16:0ACP) -> Acyl carrier protein + CO2 + H2O + Octadecanoyl-ACP (n-C18:0ACP) + 2 NADP+  (mitochondrion)
   Genes: ACP1 and CEM1 and HTD2 and MCT1 and ETR1 and OAR1

50. Fatty acyl ACP synthase  n C181ACP   mitochondrial (FAS181ACPm)
   4 H+ + Malonyl-[acyl-carrier protein] + O2 + 3 NADPH + Palmitoyl-ACP (n-C16:0ACP) -> Acyl carrier protein + CO2 + 3 H2O + 3 NADP+ + Cis-octadec-11-enoyl-[acyl-carrier protein] (n-C18:1)  (mitochondrion)
   Genes: ACP1 and CEM1 and HTD2 and MCT1 and ETR1 and OAR1

51. Fatty acyl ACP synthase  n C182ACP   mitochondrial (FAS182ACPm)
   5 H+ + Malonyl-[acyl-carrier protein] + 2 O2 + 4 NADPH + Palmitoyl-ACP (n-C16:0ACP) -> Acyl carrier protein + CO2 + 5 H2O + 4 NADP+ + Octadecynoyl ACP n C182ACP  (mitochondrion)
   Genes: ACP1 and CEM1 and HTD2 and MCT1 and ETR1 and OAR1

52. Fatty acyl ACP synthase  n C141ACP   mitochondrial (FAS141ACPm)
   Dodecanoyl-ACP (n-C12:0ACP) + 4 H+ + Malonyl-[acyl-carrier protein] + O2 + 3 NADPH -> Acyl carrier protein + CO2 + 3 H2O + 3 NADP+ + Cis-tetradec-7-enoyl-[acyl-carrier protein] (n-C14:1)  (mitochondrion)
   Genes: ACP1 and CEM1 and HTD2 and MCT1 and ETR1 and OAR1

53. Acetyl-CoA C-acetyltransferase (ACACT1r), EC 2.3.1.9
   2 Acetyl-CoA -> Acetoacetyl-CoA + CoA  (cytosol)
   Genes: ERG10

54. Acetyl CoA C acetyltransferase  mitochondrial (ACACT1m), EC 2.3.1.9
   2 Acetyl-CoA -> Acetoacetyl-CoA + CoA  (mitochondrion)
   Genes: ERG10

55. Fatty acid  CoA ligase  hexadecenoate   peroxisomal (FACOAL161p)
   ATP + CoA + Hexadecenoate (n-C16:1) <-> AMP + Hexadecenoyl-CoA (n-C16:1CoA) + Diphosphate  (peroxisome)
   Genes: FAA2

56. Fatty acid  CoA ligase  n C240   peroxisomal (FACOAL240p)
   ATP + CoA + Tetracosanoate n C240 <-> AMP + Diphosphate + Tetracosanoyl CoA n C240CoA  (peroxisome)
   Genes: FAT1

57. Fatty acid  CoA ligase  n C260   peroxisomal (FACOAL260p)
   ATP + CoA + Hexacosanoate n C260 <-> AMP + Hexacosanoyl CoA n C260CoA + Diphosphate  (peroxisome)
   Genes: FAT1

58. Fatty acid  CoA ligase  octanoate   peroxisomal (FACOAL80p), EC 6.2.1.3
   ATP + CoA + Octanoate (n-C8:0) <-> AMP + Octanoyl-CoA (n-C8:0CoA) + Diphosphate  (peroxisome)
   Genes: FAA2

59. Fatty acid  CoA ligase  decanoate   peroxisomal (FACOAL100p), EC 6.2.1.3
   ATP + Decanoate (n-C10:0) + CoA <-> AMP + Decanoyl-CoA (n-C10:0CoA) + Diphosphate  (peroxisome)
   Genes: FAA2

60. Fatty acid  CoA ligase  dodecanoate   peroxisomal (FACOAL120p), EC 6.2.1.3
   ATP + Dodecanoate (n-C12:0) + CoA <-> AMP + Dodecanoyl-CoA (n-C12:0CoA) + Diphosphate  (peroxisome)
   Genes: FAA2

61. Fatty acid  CoA ligase  tetradecanoate   peroxisomal (FACOAL140p)
   ATP + CoA + Tetradecanoate (n-C14:0) <-> AMP + Diphosphate + Tetradecanoyl-CoA (n-C14:0CoA)  (peroxisome)
   Genes: FAA2

62. Fatty acid  CoA ligase  tetradecenoate   peroxisomal (FACOAL141p), EC 6.2.1.3
   ATP + CoA + Tetradecenoate (n-C14:1) <-> AMP + Diphosphate + Tetradecenoyl-CoA (n-C14:1CoA)  (peroxisome)
   Genes: FAA2

63. Fatty acid  CoA ligase  hexadecanoate   peroxisomal (FACOAL160p), EC 6.2.1.3
   ATP + CoA + Hexadecanoate (n-C16:0) <-> AMP + Palmitoyl-CoA (n-C16:0CoA) + Diphosphate  (peroxisome)
   Genes: FAA2

Genes: ACC1, HFA1, FAS1, FAS2, ACP1, CEM1, HTD2, MCT1, ETR1, OAR1, OLE1, ERG10, FAA1, FAA3, FAA4, FAA2, FAT1, ACB1, ELO1, ELO2, ELO3, TSC13